Roseburia_intestinalis_M50/1_SEED_model (LuisSoares/MMinte), a genome-scale metabolic model of Roseburia intestinalis M50/1: subsystems with one or two reactions
The model file names no subsystems; reactions are grouped by the subsystem or pathway that their identifiers have in BiGG, VMH, KEGG or MetaCyc, so a group may be only a fragment of its pathway.

methylglyoxal degradation VI
- NAD + (R)-1,2-Propanediol <=> NADH + H+ + D-Lactaldehyde in the cytosol_0. Propane 1 2 diol NAD oxidoreductase (EC 1.1.1.77), encoded by RefSeq.657315.3.FP929049.CDS.3909914.3911059.fwd or fig|657315.3.peg.1129.

Flavone and flavonol biosynthesis
- UDP-apiose + Cosmetin <=> UDP + Apiin in the cytosol_0. UDP apiose apigenin 7 O beta D glucoside 2 O beta D apiofuranosyltransferase (EC 2.4.2.25), encoded by RefSeq.657315.3.FP929049.CDS.1293764.1294918.fwd or fig|657315.3.peg.2385.

S-adenosyl-L-methionine cycle I
- S-Ribosylhomocysteine => Homocysteine + 4-5-dihydroxy-2-3-pentanedione in the cytosol_0. S ribosylhomocysteine lyase (EC 4.4.1.21), encoded by fig|657315.3.peg.2165.

homospermidine biosynthesis
- Putrescine + Spermidine <=> 1,3-Propanediamine + Homospermidine in the cytosol_0. Spermidine putrescine 4 aminobutyltransferase propane 1 3 diamine forming (EC 2.5.1.44, 2.5.1.45), encoded by fig|657315.3.peg.3037 or RefSeq.657315.3.FP929049.CDS.1924954.1926138.fwd.

superpathway of (Kdo)2-lipid A biosynthesis
- D-Arabinose5-phosphate <=> D-Ribulose5-phosphate in the cytosol_0. D arabinose 5 phosphate aldose ketose isomerase (EC 5.3.1.13), encoded by fig|657315.3.peg.3532.

Ethylbenzene degradation
- H2O + 2-Hydroxy-6-oxo-octa-2,4-dienoate <=> H+ + Propionate + Oxopent-4-enoate in the cytosol_0. 2-Hydroxy-6-oxo-octa-2,4-dienoate acylhydrolase (EC 3.7.1.-), encoded by fig|657315.3.peg.3127.

(aminomethyl)phosphonate degradation
- H2O + PPi => 2 Phosphate + H+ in the cytosol_0. diphosphate phosphohydrolase (EC 3.6.1.1), encoded by fig|657315.3.peg.3035.

Biosynthesis of 12-, 14- and 16-membered macrolides
- dTDP-D-desosamine + 10-Deoxymethynolide <=> dTDP + YC-17 in the cytosol_0. dTDP 3 dimethylamino 3 4 6 trideoxy alpha D glucopyranose 10 deoxymethynolide 3 dimethylamino 4 6 dideoxy alpha D glucosyltransferase (EC 2.4.1.277), encoded by fig|657315.3.peg.857.
- dTDP-D-desosamine + Narbonolide <=> dTDP + Narbomycin in the cytosol_0. dTDP 3 dimethylamino 3 4 6 trideoxy alpha D glucopyranose narbonolide 3 dimethylamino 4 6 dideoxy alpha D glucosyltransferase (EC 2.4.1.277), encoded by fig|657315.3.peg.857.

Tropane, piperidine and pyridine alkaloid biosynthesis
- 2 Putrescine <=> NH3 + Homospermidine in the cytosol_0. Putrescine:putrescine 4-aminobutyltransferase (ammonia-forming) (EC 2.5.1.44), encoded by fig|657315.3.peg.3037 or RefSeq.657315.3.FP929049.CDS.1924954.1926138.fwd.

Phosphonate and phosphinate metabolism
- CTP + Ciliatine <=> PPi + H+ + CMPciliatine in the cytosol_0. CTP:ethanolamine-phosphate cytidylyltransferase (EC 2.7.7.14), encoded by fig|657315.3.peg.3452.

2-deoxy-D-glucose 6-phosphate degradation
- NAD + 2-Deoxy-D-gluconate <=> NADH + H+ + 3-Dehydro-2-deoxy-D-gluconate in the cytosol_0. 2-deoxy-D-gluconate 3-dehydrogenase (EC 1.1.1.125), encoded by fig|657315.3.peg.3527.

pyruvate fermentation to opines
- H2O + NAD + beta-Alanopine <=> NADH + Pyruvate + H+ + beta-Alanine in the cytosol_0. N D 1 carboxyethyl beta alanine NAD oxidoreductase beta alanine forming (EC 1.5.1.26), encoded by fig|657315.3.peg.759 or RefSeq.657315.3.FP929049.CDS.3543676.3544170.fwd.

L-proline biosynthesis II (from arginine)
- H2O + 2 H+ + Citrulline <=> CO2 + NH3 + Ornithine in the cytosol_0. L-Citrulline N5-carbamoyldihydrolase (EC 3.5.1.20), encoded by fig|657315.3.peg.1635 or fig|657315.3.peg.1794.

poly(ribitol phosphate) wall teichoic acid biosynthesis I (B. subtilis)
- UDP-N-acetyl-D-mannosamine + Undecaprenyl diphospho N-acetyl-glucosamine <=> UDP + N-Acetyl-beta-D-mannosaminyl-1,4-N-acetyl-D- glucosaminyldiphosphoundecaprenol in the cytosol_0. UDP N acetyl D mannosamine N acetyl beta D glucosaminyldiphosphoundecaprenol beta 1 4 N acetylmannosaminyltransferase (EC 2.4.1.187), encoded by fig|657315.3.peg.1917 or fig|657315.3.peg.188.

Sulfur metabolism
- APS + FADH2 => FAD + AMP + 2 H+ + Sulfite in the cytosol_0. AMP sulfite acceptor oxidoreductase adenosine 5 phosphosulfate forming (EC 1.8.99.2), encoded by fig|657315.3.peg.2677 and fig|657315.3.peg.2676.

L-lysine biosynthesis I
- Pyruvate + L-Aspartate4-semialdehyde => 2 H2O + H+ + Dihydrodipicolinate in the cytosol_0. L Aspartate 4 semialdehyde hydro lyase adding pyruvate and cyclizing (EC 4.2.1.52), encoded by RefSeq.657315.3.FP929049.CDS.1337557.1338447.fwd.

fructan biosynthesis
- 2 Sucrose <=> D-Glucose + 1F-beta-D-Fructosylsucrose in the cytosol_0. sucrose sucrose 1 beta D fructosyltransferase (EC 2.4.1.99), encoded by fig|657315.3.peg.3900.

glycerol degradation I
- Glycerol [cytosol_0] <=> Glycerol [extracellular_0]. glycerol transport in/out via diffusion reversible, encoded by fig|657315.3.peg.1269.

citrate lyase activation
- ATP + Dephospho-CoA <=> Adenine + 2'-(5''-triphosphoribosyl)-3'-dephospho-CoA in the cytosol_0. ATP 3 dephospho CoA 5 triphosphoribosyltransferase (EC 2.4.2.52, 2.7.8.25), encoded by fig|657315.3.peg.586 or RefSeq.657315.3.FP929049.CDS.3407560.3408189.fwd.

Clavulanic acid biosynthesis
- L-Arginine + Glyceraldehyde3-phosphate <=> Phosphate + H+ + L-N2-(2-Carboxyethyl)arginine in the cytosol_0. rxn03762 (EC 2.5.1.66), encoded by fig|657315.3.peg.2643 or RefSeq.657315.3.FP929049.CDS.1565115.1566407.fwd.

acetyl-CoA fermentation to butanoate II
- NADP + 3-Hydroxybutanoyl-CoA <=> NADPH + 2 H+ + Acetoacetyl-CoA in the cytosol_0. (S)-3-Hydroxybutanoyl-CoA:NADP+ oxidoreductase (EC 1.1.1.157, 1.1.1.36), encoded by fig|657315.3.peg.211.

Ether lipid metabolism
- CMP + 2 H+ + Plasmenylethanolamine <=> CDPethanolamine + 1-Alkenyl-2-acylglycerol in the cytosol_0. rxn07261 (EC 2.7.8.1), encoded by fig|657315.3.peg.3731 or RefSeq.657315.3.FP929049.CDS.2623335.2624288.rev.
- CDPethanolamine + 1-Alkyl-2-acylglycerol <=> CMP + 2 H+ + 1-Alkyl-2-acylglycerophosphoethanolamine in the cytosol_0. CDPethanolamine 1 alkyl 2 acylglycerol ethanolaminephosphotransferase (EC 2.7.8.1), encoded by fig|657315.3.peg.3731 or RefSeq.657315.3.FP929049.CDS.2623335.2624288.rev.

Cyanoamino acid metabolism
- Formamide <=> H2O + HCN in the cytosol_0. formamide hydro lyase cyanide forming (EC 2.7.1.59, 4.2.1.66, 5.1.3.8), encoded by fig|657315.3.peg.3528.
- (Z)-Phenylacetaldehyde oxime <=> H2O + Benzyl cyanide in the cytosol_0. (Z)-phenylacetaldehyde-oxime hydro-lyase (EC 4.99.1.7), encoded by RefSeq.657315.3.FP929049.CDS.2270630.2271799.fwd or fig|657315.3.peg.3380.

succinoglycan biosynthesis
- UDP-galactose + Undecaprenylphosphate <=> UMP + alpha-D-Galactosyl-diphosphoundecaprenol in the cytosol_0. UDP galactose:undecaprenyl-phosphate galactose phosphotransferase (EC 2.7.8.6), encoded by fig|657315.3.peg.1507 or fig|657315.3.peg.1490.

Aminobenzoate degradation
- H2O + Dihydrophloroglucinol <=> H+ + 3-Hydroxy-5-oxohexanoate in the cytosol_0. rxn07622 (EC 3.7.1.-), encoded by fig|657315.3.peg.3127.

Indole alkaloid biosynthesis
- S-Adenosyl-L-methionine + 16-Methoxy-2,3-dihydro-3-hydroxytabersonine <=> S-Adenosyl-homocysteine + H+ + Deacetoxyvindoline in the cytosol_0. S Adenosyl L methionine 16 methoxy 2 3 dihydro 3 hydroxytabersonine N methyltransferase (EC 2.1.1.99), encoded by fig|657315.3.peg.411 or fig|657315.3.peg.410.

DDT degradation
- H2O + 6-Oxo-2-hydroxy-7-(4'-chlorophenyl)-3,8,8-trichloroocta-2E,4E,7E- trienoate <=> H+ + 2-(4'-Chlorophenyl)-3,3-dichloropropenoate + 2-Hydroxy-3-chloropenta-2,4-dienoate in the cytosol_0. rxn06905 (EC 3.7.1.-), encoded by fig|657315.3.peg.3127.

superpathway of chorismate metabolism
- H2O + GTP => Formate + H+ + 7,8-Dihydroneopterin 3'-triphosphate in the cytosol_0. GTP 7,8-8,9-dihydrolase (EC 3.5.4.16), encoded by fig|657315.3.peg.841 or RefSeq.657315.3.FP929049.CDS.3626521.3628209.fwd.
- Farnesylfarnesylgeraniol + 1-4-Dihydroxy-2-naphthoate => 2-Demethylmenaquinol 8 + PPi + CO2 in the cytosol_0. 1,4-dihydroxy-2-naphthoate octaprenyltransferase (EC 2.5.1.74), encoded by unknown gene.

Phenylpropanoid biosynthesis
- H2O + beta-D-Glucosyl-2-coumarinate <=> D-Glucose + 2-Coumarinate in the cytosol_0. beta-D-Glucosyl-2-coumarinate glucohydrolase (EC 3.2.1.21), encoded by fig|657315.3.peg.2612.

Nitrogen metabolism
- H2O + NAD + NH3 <=> NADH + 2 H+ + Hydroxylamine in the cytosol_0. ammonia NAD oxidoreductase (EC 1.7.1.10, 1.7.99.1), encoded by fig|657315.3.peg.88 or RefSeq.657315.3.FP929049.CDS.3758713.3760389.fwd or RefSeq.657315.3.FP929049.CDS.2947962.2949542.fwd or fig|657315.3.peg.991.

Butanoate metabolism
- ACTN <=> (S)-Acetoin in the cytosol_0. Acetoin racemase (EC 5.1.2.4), encoded by RefSeq.657315.3.FP929049.CDS.2810682.2811335.rev or fig|657315.3.peg.3917.
- NADH + H+ + Butanal <=> NAD + n-Butanol in the cytosol_0. rxn02527 (EC 1.1.1.-), encoded by (fig|657315.3.peg.3058 or fig|657315.3.peg.363) and unknown gene.

rubber biosynthesis
- Isopentenyldiphosphate + Farnesyldiphosphate => PPi + H+ + trans,trans,cis-Geranylgeranyl diphosphate in the cytosol_0. Farnesyl diphosphate Isopentenyl diphosphate farnesyl cistransferase (EC 2.5.1.-), encoded by fig|657315.3.peg.3270 or RefSeq.657315.3.FP929049.CDS.2150132.2150845.fwd.

sophoraflavanone G biosynthesis
- DMAPP + Leachianone G <=> PPi + H+ + Sophoraflavanone G in the cytosol_0. dimethylallyl-diphosphate:leachianone-G 2''-dimethylallyltransferase (EC 2.5.1.71), encoded by fig|657315.3.peg.3417.

superpathway of phospholipid biosynthesis II (plants)
- CTP + N-Methylethanolamine phosphate <=> PPi + CDP-N-methylethanolamine in the cytosol_0. CTP:N-methylethanolamine-phosphate cytidylyltransferase (EC 2.7.7.57), encoded by fig|657315.3.peg.2834 or fig|657315.3.peg.1519 or RefSeq.657315.3.FP929049.CDS.1734887.1735588.fwd.

ATP biosynthesis
- ADP [cytosol_0] + Phosphate [cytosol_0] + 4 H+ [extracellular_0] <=> H2O [cytosol_0] + ATP [cytosol_0] + 3 H+ [cytosol_0]. F1 ATPase (EC 3.6.3.14, 7.1.2.2), encoded by unknown genes and (fig|657315.3.peg.593 or fig|657315.3.peg.2783) and fig|657315.3.peg.588 and (fig|657315.3.peg.596 or fig|657315.3.peg.2786) and (fig|657315.3.peg.2785 or fig|657315.3.peg.595) and (fig|657315.3.peg.594 or fig|657315.3.peg.2784) and unknown gene and (fig|657315.3.peg.597 or fig|657315.3.peg.2787).

Biotin metabolism
- S-Adenosyl-L-methionine + 8-Amino-7-oxononanoate <=> 7-8-Diaminononanoate + S-Adenosyl-4-methylthio-2-oxobutanoate in the cytosol_0. S-Adenosyl-L-methionine:8-amino-7-oxononanoate aminotransferase (EC 2.6.1.62), encoded by fig|657315.3.peg.1237.
- ATP + CO2 + 7-8-Diaminononanoate => ADP + Phosphate + 3 H+ + Dethiobiotin in the cytosol_0. 7,8-Diaminononanoate:carbon-dioxide cyclo-ligase (EC 6.3.3.3), encoded by fig|657315.3.peg.1236.

adenosylcobalamin biosynthesis II (aerobic)
- S-Adenosyl-L-methionine + UroporphyrinogenIII <=> S-Adenosyl-homocysteine + H+ + Precorrin 1 in the cytosol_0. S-adenosyl-L-methionine:uroporphyrinogen-III C-methyltransferase (EC 2.1.1.107), encoded by fig|657315.3.peg.2971.
- S-Adenosyl-L-methionine + Precorrin 1 <=> S-Adenosyl-homocysteine + Precorrin 2 in the cytosol_0. S-adenosyl-L-methionine:precorrin-1 C-methyltransferase (EC 2.1.1.107), encoded by fig|657315.3.peg.2971.

D-Alanine metabolism
- L-Alanine <=> D-Alanine in the cytosol_0. alanine racemase (EC 5.1.1.1), encoded by RefSeq.657315.3.FP929049.CDS.2270630.2271799.fwd or fig|657315.3.peg.3380.
- 2 D-Alanine + ATP => Ala-Ala + H+ + Phosphate + ADP in the cytosol_0. D-AlanineD-Alanine ligase (ADP-forming) (EC 6.3.2.4), encoded by unknown gene.

Dioxin degradation
- H2O + 2-Hydroxy-6-oxo-(2'-aminophenyl)-hexa-2,4-dienoate <=> H+ + Anthranilate + Oxopent-4-enoate in the cytosol_0. 2-Hydroxy-6-oxo-(2'-aminophenyl)-hexa-2,4-dienoate benzoylhydrolase (EC 3.7.1.-, 3.7.1.13), encoded by fig|657315.3.peg.3127.

Penicillin and cephalosporin biosynthesis
- H2O + Penam <=> H+ + Penicilloic acid in the cytosol_0. Penicillin hydrolase (EC 3.5.2.6), encoded by fig|657315.3.peg.3526.

Caprolactam degradation
- H2O + O2 + Cyclohexanamine <=> NH3 + H2O2 + Cyclohexanone in the cytosol_0. Cyclohexylamine:oxygen oxidoreductase (deaminating) (EC 1.4.3.12), encoded by fig|657315.3.peg.3497.

Xylene degradation
- H2O + 2-Hydroxy-6-oxo-7-methylocta-2,4-dienoate <=> H+ + Oxopent-4-enoate + Isobutyrate in the cytosol_0. 2-Hydroxy-6-oxo-7-methylocta-2,4-dienoate acylhydrolase (EC 3.7.1.-), encoded by fig|657315.3.peg.3127.
- Acetate + H+ + Oxopent-4-enoate <=> H2O + 2-Hydroxy-6-oxo-hept-2,4-dienoate in the cytosol_0. 2-hydroxymuconic semi-aldehyde (m-xylene) (EC 3.7.1.-), encoded by fig|657315.3.peg.3127.

dibenzothiophene desulfurization
- H2O + 2'-Hydroxybiphenyl-2-sulfinate <=> Sulfite + 2-Biphenylol in the cytosol_0. 2'-hydroxybiphenyl-2-sulfinate sulfohydrolase (EC 3.13.1.3), encoded by fig|657315.3.peg.925 or fig|657315.3.peg.570.

lactose degradation II
- H2O + 3-Ketolactose <=> beta-D-Glucose + 3-Keto-beta-D-galactose in the cytosol_0. 3-Ketolactose galactohydrolase (EC 3.2.1.23), encoded by fig|657315.3.peg.3821 or fig|657315.3.peg.1011 or RefSeq.657315.3.FP929049.CDS.999093.1000838.fwd or fig|657315.3.peg.3822 or RefSeq.657315.3.FP929049.CDS.2494232.2496262.rev or RefSeq.657315.3.FP929049.CDS.3779718.3781784.rev or fig|657315.3.peg.2077 or fig|657315.3.peg.1333 or fig|657315.3.peg.3166 or fig|657315.3.peg.2086 or fig|657315.3.peg.3602 or fig|657315.3.peg.3165 or fig|657315.3.peg.1031.

Toluene degradation
- NAD + (Hydroxymethylphenyl)succinyl-CoA <=> NADH + H+ + Benzoylsuccinyl-CoA in the cytosol_0. (3S)-3-Hydroxyacyl-CoA:NAD+ oxidoreductase (EC 1.1.1.35), encoded by RefSeq.657315.3.FP929049.CDS.3079800.3080672.fwd.
- 4-Methylmuconolactone <=> 3-Methylmuconolactone in the cytosol_0. 4-Carboxymethyl-4-methylbut-2-en-1,4-olide methylmutase (EC 5.4.99.14), encoded by RefSeq.657315.3.FP929049.CDS.3601746.3602246.fwd.

Carotenoid biosynthesis
- Violaxanthin <=> Neoxanthin in the cytosol_0. violaxanthin-neoxanthin isomerase (epoxide-opening) (EC 5.3.99.9), encoded by fig|657315.3.peg.1326.
- 9'-cis-Neoxanthin <=> 9-cis-Violaxanthin in the cytosol_0. violaxanthin neoxanthin isomerase epoxide opening (EC 5.3.99.9), encoded by fig|657315.3.peg.1326.

ophiobolin F biosynthesis
- Isopentenyldiphosphate + Geranylgeranyl diphosphate => PPi + H+ + pendp in the cytosol_0. geranylgeranyl diphosphate isopentenyl diphosphate transtransferase (EC 2.5.1.81), encoded by fig|657315.3.peg.3545.

Selenocompound metabolism
- H2O + ATP + Selenide <=> Phosphate + AMP + 2 H+ + Selenophosphate in the cytosol_0. ATP:selenide, water phosphotransferase (EC 2.7.9.3), encoded by fig|657315.3.peg.699.

Metabolism of xenobiotics by cytochrome P450
- NADH + H+ + Chloral hydrate <=> H2O + NAD + Trichloroethanol in the cytosol_0. Trichloroethanol:NAD+ oxidoreductase (EC 1.1.1.1), encoded by fig|657315.3.peg.1057.

Glycosphingolipid biosynthesis - ganglio series
- CMP-N-acetylneuraminate + GM3 <=> CMP + H+ + GD3 in the cytosol_0. CMP N acetylneuraminate alpha N acetylneuraminyl 2 3 beta D galactoside alpha 2 8 N acetylneuraminyltransferase (EC 2.4.99.8), encoded by fig|657315.3.peg.3638.
- H2O + GM1 <=> Galactose + GM2 in the cytosol_0. D Galactosyl N acetyl D galactosaminyl N acetylneuraminyl D galactosyl D glucosylceramide galactohydrolase (EC 3.2.1.23), encoded by fig|657315.3.peg.3821 or fig|657315.3.peg.1011 or RefSeq.657315.3.FP929049.CDS.999093.1000838.fwd or fig|657315.3.peg.3822 or RefSeq.657315.3.FP929049.CDS.2494232.2496262.rev or RefSeq.657315.3.FP929049.CDS.3779718.3781784.rev or fig|657315.3.peg.2077 or fig|657315.3.peg.1333 or fig|657315.3.peg.3166 or fig|657315.3.peg.2086 or fig|657315.3.peg.3602 or fig|657315.3.peg.3165 or fig|657315.3.peg.1031.

L-lysine biosynthesis V
- NADPH + H+ + N2-Acetyl-L-aminoadipyl-delta-phosphate => NADP + Phosphate + N2-Acetyl-L-aminoadipate semialdehyde in the cytosol_0. rxn04658 (EC 1.2.1.-), encoded by fig|657315.3.peg.3585.

Sesquiterpenoid and triterpenoid biosynthesis
- Farnesyldiphosphate <=> PPi + H+ + alpha-Farnesene in the cytosol_0. 2E 6E farnesyl diphosphate lyase 3E 6E alpha farnesene forming (EC 4.2.3.46), encoded by fig|657315.3.peg.2382 or RefSeq.657315.3.FP929049.CDS.1291315.1292163.rev or fig|657315.3.peg.2381 or RefSeq.657315.3.FP929049.CDS.1291061.1291309.rev.

Biosynthesis of siderophore group nonribosomal peptides
- Isochorismate => Pyruvate + SALC in the cytosol_0. isochorismate pyruvate lyase salicylate forming (EC 4.2.99.21), encoded by fig|657315.3.peg.2218.

sedoheptulose bisphosphate bypass
- ATP + Sedoheptulose7-phosphate <=> ADP + H+ + Sedoheptulose 1,7-bisphosphate in the cytosol_0. ATP:Sedoheptulose 7-phosphate 1-phosphotransferase (EC 2.7.1.11), encoded by fig|657315.3.peg.2075 or fig|657315.3.peg.2074 or fig|657315.3.peg.1313 or RefSeq.657315.3.FP929049.CDS.4099423.4100496.fwd or fig|657315.3.peg.957 or RefSeq.657315.3.FP929049.CDS.3730180.3731154.fwd.

L-cysteine degradation III
- HCN + Mercaptopyruvate <=> Pyruvate + H+ + Thiocyanate in the cytosol_0. 3-mercaptopyruvate:cyanide sulfurtransferase (EC 2.8.1.2), encoded by fig|657315.3.peg.1235 or RefSeq.657315.3.FP929049.CDS.4017918.4018913.fwd.

Monoterpenoid biosynthesis
- H2O + Geranyldiphosphate <=> PPi + H+ + Linalool in the cytosol_0. geranyl-diphosphate diphosphate-lyase [(3R)-linalool-forming] (EC 4.2.3.26), encoded by RefSeq.657315.3.FP929049.CDS.2322028.2322423.fwd or RefSeq.657315.3.FP929049.CDS.2645396.2645866.rev or fig|657315.3.peg.334 or RefSeq.657315.3.FP929049.CDS.3151329.3151706.fwd or fig|657315.3.peg.3755 or fig|657315.3.peg.3428.

2'-deoxymugineic acid phytosiderophore biosynthesis
- 3 S-Adenosyl-L-methionine <=> 4 H+ + 3 5-Methylthioadenosine + Nicotianamine in the cytosol_0. S adenosyl L methionine S adenosyl L methionine 3 amino 3 carboxypropyltransferase (EC 2.5.1.43), encoded by fig|657315.3.peg.308.

superpathway of pentose and pentitol degradation
- D-Arabinonate <=> H2O + 2-Dehydro-3-deoxy-D-xylonate in the cytosol_0. D-Arabinonate hydro-lyase (EC 4.2.1.5), encoded by fig|657315.3.peg.2766.

Lipid A-core biosynthesis (E. coli K-12)
- 3 H+ + ADP-L-glycero-D-manno-heptose + kdo2-lipid a => heptosyl-kdo2-lipidA + ADP in the cytosol_0. heptosyltransferase I (LPS core synthesis) (EC 2.4.-.-), encoded by unknown gene.
- ADP-L-glycero-D-manno-heptose + heptosyl-kdo2-lipidA => heptosyl-heptosyl-kdo2-lipidA + ADP in the cytosol_0. heptosyltransferase II (LPS core synthesis) (EC 2.-.-.-), encoded by unknown gene.

L-isoleucine degradation I
- 3MOP + CoA + NAD => 2-Methylbutyryl-CoA + NADH + CO2 in the cytosol_0. S 3 methyl 2 oxopentanoate NAD 2 oxidoreductase CoA methylbutanoylating (EC 1.2.1.-, 1.2.1.25), encoded by unknown gene.

long-chain fatty acid activation
- Myristic acid + CoA + ATP => H+ + Myristoyl-CoA + PPi + AMP in the cytosol_0. acyl coenzyme A ligase (EC 6.2.1.3), encoded by unknown gene.

L-leucine degradation I
- 4MOP + CoA + NAD => NADH + CO2 + Isovaleryl-CoA in the cytosol_0. 4 methyl 2 oxopentanoate NAD oxidoreductase CoA mehtylpropanoylating (EC 1.2.1.25), encoded by unknown gene.